One subsystem of Methylobacterium_sp__Leaf92_SEED_model (roschlec/phdproject), a genome-scale metabolic model of Methylobacterium sp. Leaf92: 7 reactions and 8 genes.
The model file names no subsystems; reactions are grouped by the subsystem or pathway that their identifiers have in BiGG, VMH, KEGG or MetaCyc, so a group may be only a fragment of its pathway.

1. UDP N acetylmuramoyl L alanyl D glutamate L lysine gamma ligase ADP forming, EC 6.3.2.7
   ATP + L-Lysine + UDP-N-acetylmuramoyl-L-alanyl-D-glutamate ⇌ ADP + Phosphate + H+ + UDP-N-acetylmuramoyl-L-alanyl-D-glutamyl-L-lysine  (cytosol_0)
   Genes: fig|1736248.4.peg.1630

2. Undecaprenyl-diphosphate phosphohydrolase, EC 3.6.1.27
   H2O + Bactoprenyl diphosphate → Phosphate + 2 H+ + Undecaprenylphosphate  (cytosol_0)
   Genes: fig|1736248.4.peg.1656

3. UDPMurAcoyl L Ala D gamma Glu L Lys D Ala D Ala undecaprenyl phosphate phospho N acetylmuramoyl pentapeptide transferase, EC 2.7.8.13
   Undecaprenylphosphate + UDPMurAc(oyl-L-Ala-D-gamma-Glu-L-Lys-D-Ala-D-Ala) ⇌ UMP + MurAc(oyl-L-Ala-D-gamma-Glu-L-Lys-D-Ala-D-Ala)-diphospho- undecaprenol  (cytosol_0)
   Genes: fig|1736248.4.peg.3849

4. UDP N acetylmuramoyl L alanyl gamma D glutamyl meso 2 6 diaminopimeloyl D alanyl D alanine undecaprenyl phosphate phospho N acetylmuramoyl pentapeptide transferase, EC 2.7.8.13
   Undecaprenylphosphate + UDP-N-acetylmuramoyl-L-alanyl-D-glutamyl-6-carboxy-L-lysyl-D-alanyl- D-alanine ⇌ UMP + Undecaprenyl-diphospho-N-acetylmuramoyl-L-alanyl-D-glutamyl-meso-2-6-diaminopimeloyl-D-alanyl-D-alanine  (cytosol_0)
   Genes: fig|1736248.4.peg.3849

5. UDP N acetyl D glucosamine undecaprenyl diphospho N acetylmuramoyl L alanyl gamma D glutamyl meso 2 6 diaminopimeloyl D alanyl D alanine 4 beta N acetylglucosaminlytransferase, EC 2.4.1.227
   UDP-N-acetylglucosamine + Undecaprenyl-diphospho-N-acetylmuramoyl-L-alanyl-D-glutamyl-meso-2-6-diaminopimeloyl-D-alanyl-D-alanine ⇌ UDP + Undecaprenyl-diphospho-N-acetylmuramoyl--N-acetylglucosamine-L-ala-D-glu-meso-2-6-diaminopimeloyl-D-ala-D-ala  (cytosol_0)
   Genes: fig|1736248.4.peg.806

6. UDP N acetyl D glucosamine N acetyl alpha D muramyloyl L Ala gamma D Glu L Lys D Ala D Ala diphosphoundecaprenol 4 beta N acetylglucosaminlytransferase, EC 2.4.1.227
   UDP-N-acetylglucosamine + MurAc(oyl-L-Ala-D-gamma-Glu-L-Lys-D-Ala-D-Ala)-diphospho- undecaprenol ⇌ UDP + Undecaprenyl-diphospho-N-acetylmuramoyl-(N-acetylglucosamine)-L-alanyl-gamma-D-glutamyl-L-lysyl-D-alanyl-D-alanine  (cytosol_0)
   Genes: fig|1736248.4.peg.806

7. Undecaprenyl diphospho N acetylmuramoyl N acetylglucosamine L alanyl gamma D glutamyl L lysyl D alanyl D alanine ammonia ligase ADP forming, EC 6.3.5.-
   ATP + NH3 + Undecaprenyl-diphospho-N-acetylmuramoyl-(N-acetylglucosamine)-L-alanyl-gamma-D-glutamyl-L-lysyl-D-alanyl-D-alanine → ADP + Phosphate + H+ + Undecaprenyl-diphospho-N-acetylmuramoyl-(N-acetylglucosamine)-L-alanyl-D-isoglutaminyl-L-lysyl-D-alanyl-D-alanine  (cytosol_0)
   Genes: fig|1736248.4.peg.4333 or fig|1736248.4.peg.5027 or fig|1736248.4.peg.1645 or fig|1736248.4.peg.1870

Genes: fig|1736248.4.peg.806, fig|1736248.4.peg.3849, fig|1736248.4.peg.1630, fig|1736248.4.peg.4333, fig|1736248.4.peg.5027, fig|1736248.4.peg.1645, fig|1736248.4.peg.1870, fig|1736248.4.peg.1656

Subsystem: Peptidoglycan biosynthesis